EMBL GEMs Bulleidia extructa W1219: Nucleotide Salvage Pathway
Organism: Bulleidia extructa W1219
72 reactions and 35 genes.
The model file names no subsystems; reactions are grouped by the subsystem or pathway that their identifiers have in BiGG, VMH, KEGG or MetaCyc, so a group may be only a fragment of its pathway.

reaction | equation | compartment | EC | gene rule | PMID
Adenylate kinase | AMP + ATP ⇌ 2 ADP | cytosol | 2.7.4.3 | WP_006626551.1 | -
Adentylate kinase (GTP) | AMP + GTP ⇌ ADP + GDP | cytosol | 2.7.4.4 | WP_006626551.1 | -
Adentylate kinase (ITP) | AMP + ITP ⇌ ADP + IDP | cytosol | - | WP_006626551.1 | -
Cytosine deaminase | Cytosine + H+ + H2O → Ammonium + Uracil | cytosol | 3.5.4.1 | WP_040333330.1 | -
Deoxyuridine phosphorylase | Deoxyuridine + Phosphate ⇌ 2-Deoxy-D-ribose 1-phosphate + Uracil | cytosol | 2.4.2.4 | WP_006626907.1 or WP_006627479.1 | -
Purine-nucleoside phosphorylase (Deoxyadenosine) | Deoxyadenosine + Phosphate ⇌ 2-Deoxy-D-ribose 1-phosphate + Adenine | cytosol | 2.4.2.1 | WP_006626907.1 or WP_006627479.1 | -
Purine-nucleoside phosphorylase (Deoxyguanosine) | Deoxyguanosine + Phosphate ⇌ 2-Deoxy-D-ribose 1-phosphate + Guanine | cytosol | 2.4.2.4 | WP_006626907.1 or WP_006627479.1 | -
Purine-nucleoside phosphorylase (Deoxyinosine) | Deoxyinosine + Phosphate ⇌ 2-Deoxy-D-ribose 1-phosphate + Hypoxanthine | cytosol | 2.4.2.4 | WP_006626907.1 or WP_006627479.1 | -
Hypoxanthine phosphoribosyltransferase (Hypoxanthine) | Hypoxanthine + 5-Phospho-alpha-D-ribose 1-diphosphate → IMP + Diphosphate | cytosol | 2.4.2.8 | WP_006626349.1 | -
5'-nucleotidase (IMP) | H2O + IMP → Inosine + Phosphate | cytosol | 3.1.3.5 | WP_006627691.1 | -
Inosine hydrolase | H2O + Inosine → Hypoxanthine + D-Ribose | cytosol | 3.2.2.8 | WP_006626888.1 | -
Purine-nucleoside phosphorylase (Inosine) | Inosine + Phosphate ⇌ Hypoxanthine + Alpha-D-Ribose 1-phosphate | cytosol | 2.4.2.15 | WP_006626907.1 or WP_006627479.1 | -
Purine-nucleoside phosphorylase (Adenosine) | Adenosine + Phosphate ⇌ Adenine + Alpha-D-Ribose 1-phosphate | cytosol | 2.4.2.1 | WP_006626907.1 or WP_006627479.1 | -
Adenine phosphoribosyltransferase | Adenine + 5-Phospho-alpha-D-ribose 1-diphosphate → AMP + Diphosphate | cytosol | 2.4.2.8 | WP_006627699.1 | -
Purine-nucleoside phosphorylase (Guanosine) | Guanosine + Phosphate ⇌ Guanine + Alpha-D-Ribose 1-phosphate | cytosol | 2.4.2.15 | WP_006626907.1 or WP_006627479.1 | -
Guanine phosphoribosyltransferase | Guanine + 5-Phospho-alpha-D-ribose 1-diphosphate → GMP + Diphosphate | cytosol | 2.4.2.8 | WP_006626349.1 or WP_006627699.1 | -
Guanylate kinase (GMP:ATP) | ATP + GMP ⇌ ADP + GDP | cytosol | 2.7.4.8 | WP_006627171.1 | -
5'-nucleotidase (GMP) | GMP + H2O → Guanosine + Phosphate | cytosol | 3.1.3.5 | WP_006626729.1 or WP_006627691.1 | -
Purine-nucleoside phosphorylase (Xanthosine) | Phosphate + Xanthosine ⇌ Alpha-D-Ribose 1-phosphate + Xanthine | cytosol | 2.4.2.1 | WP_006626907.1 or WP_006627479.1 | -
Pyrimidine-nucleoside phosphorylase (uracil) | Phosphate + Uridine ⇌ Alpha-D-Ribose 1-phosphate + Uracil | cytosol | 2.4.2.3 | WP_040333405.1 | -
Uracil phosphoribosyltransferase | 5-Phospho-alpha-D-ribose 1-diphosphate + Uracil → Diphosphate + UMP | cytosol | 2.4.2.9 | WP_006626353.1 or WP_006626622.1 | -
5'-nucleotidase (UMP) | H2O + UMP → Phosphate + Uridine | cytosol | 3.1.3.5 | WP_006626578.1 or WP_006626729.1 or WP_006627691.1 | -
Uridine kinase  ATPUridine | ATP + Uridine → ADP + H+ + UMP | cytosol | 2.7.1.48 | WP_006626314.1 or WP_006627440.1 | -
UMP kinase | ATP + UMP ⇌ ADP + UDP | cytosol | 2.7.4.4 | WP_006627137.1 or WP_006627585.1 | -
Uridine kinase (GTP:Uridine) | GTP + Uridine → GDP + H+ + UMP | cytosol | 2.7.1.48 | WP_006626314.1 or WP_006627440.1 | -
Xanthine phosphoribosyltransferase | 5-Phospho-alpha-D-ribose 1-diphosphate + Xanthine → Diphosphate + Xanthosine 5'-phosphate | cytosol | 2.4.2.8 | WP_006626623.1 | -
5'-nucleotidase (XMP) | H2O + Xanthosine 5'-phosphate → Phosphate + Xanthosine | cytosol | 3.1.3.5 | WP_006626729.1 or WP_006627691.1 | -
Xanthosine hydrolase | H2O + Xanthosine → D-Ribose + Xanthine | cytosol | 3.2.2.1 | WP_006626888.1 | -
Cytidylate kinase (CMP) | ATP + CMP ⇌ ADP + CDP | cytosol | 2.7.4.25 | WP_006627585.1 | -
Ribonucleoside-diphosphate reductase (CDP) | CDP + Reduced thioredoxin → DCDP + H2O + Oxidized thioredoxin | cytosol | 1.17.4.1 | WP_006626830.1 and WP_006626831.1 | -
Cytidylate kinase (dCMP) | ATP + DCMP ⇌ ADP + DCDP | cytosol | 2.7.4.25 | WP_006627585.1 | -
Deoxyadenylate kinase | ATP + DAMP ⇌ ADP + DADP | cytosol | 2.7.4.3 | WP_006626371.1 or WP_006626551.1 | -
Deoxyguanylate kinase (dGMP:ATP) | ATP + DGMP ⇌ ADP + DGDP | cytosol | 2.7.4.8 | WP_006627171.1 | -
Nucleoside-diphosphate kinase (ATP:dGDP) | ATP + DGDP ⇌ ADP + DGTP | cytosol | 2.7.4.6 | - | -
GTP amine hydrolysis (spontaneous) | GTP + H+ + H2O → Ammonium + XTP | cytosol | - | none (spontaneous) | -
Nucleoside triphosphate pyrophosphorylase (xtp) | H2O + XTP → H+ + Diphosphate + Xanthosine 5'-phosphate | cytosol | 3.6.1.66 | WP_006627417.1 | -
Nicotinate-nucleotide adenylyltransferase | ATP + H+ + Nicotinate D-ribonucleotide ⇌ Deamino-NAD+ + Diphosphate | cytosol | 2.7.7.18 | WP_006626970.1 | -
5'-nucleotidase (dCMP) | DCMP + H2O → Deoxycytidine + Phosphate | cytosol | 3.1.3.89 | WP_006626729.1 or WP_006627047.1 | -
Deoxycytidine deaminase | Deoxycytidine + H+ + H2O → Deoxyuridine + Ammonium | cytosol | 3.5.4.5 | WP_006627626.1 | -
Deoxyuridine kinase (ATP:Deoxyuridine) | ATP + Deoxyuridine → ADP + DUMP + H+ | cytosol | 2.7.1.21 | WP_006627158.1 | -
5'-nucleotidase (dUMP) | DUMP + H2O → Deoxyuridine + Phosphate | cytosol | 3.1.3.89 | WP_006626578.1 or WP_006626729.1 or WP_006627047.1 | -
Uridylate kinase (dUMP) | ATP + DUMP ⇌ ADP + DUDP | cytosol | 2.7.4.9 | WP_006627137.1 or WP_006627585.1 or WP_040333324.1 | -
Nucleoside-diphosphate kinase (ATP:dUDP) | ATP + DUDP ⇌ ADP + DUTP | cytosol | 2.7.4.6 | - | -
DUTP diphosphatase | DUTP + H2O → DUMP + H+ + Diphosphate | cytosol | 3.6.1.23 | WP_006626911.1 | -
5'-nucleotidase (CMP) | CMP + H2O → Cytidine + Phosphate | cytosol | 3.1.3.91 | WP_006626729.1 or WP_006627691.1 | -
Cytidine deaminase | Cytidine + H+ + H2O → Ammonium + Uridine | cytosol | 3.5.4.5 | WP_006627626.1 | -
ATP:cytidine 5'-phosphotransferase | ATP + Cytidine → ADP + CMP + H+ | cytosol | 2.7.1.48 | WP_006627440.1 | -
Cytidine kinase (GTP) | Cytidine + GTP → CMP + GDP + H+ | cytosol | 2.7.1.48 | WP_006626314.1 or WP_006627440.1 | -
5'-nucleotidase (dAMP) | DAMP + H2O → Deoxyadenosine + Phosphate | cytosol | 3.1.3.89 | WP_006626729.1 or WP_006627047.1 | -
Deoxyadenosine deaminase | Deoxyadenosine + H+ + H2O → Deoxyinosine + Ammonium | cytosol | 3.5.4.4 | WP_006626882.1 or WP_006627628.1 | -
5'-nucleotidase (AMP) | AMP + H2O → Adenosine + Phosphate | cytosol | 3.1.3.5 | WP_006626729.1 or WP_006627691.1 | -
Adenosine deaminase | Adenosine + H+ + H2O → Inosine + Ammonium | cytosol | 3.5.4.4 | WP_006626882.1 or WP_006627628.1 | -
Adenosine kinase | Adenosine + ATP → ADP + AMP + H+ | cytosol | 2.7.1.74 | WP_006626551.1 | -
5'-nucleotidase (dGMP) | DGMP + H2O → Deoxyguanosine + Phosphate | cytosol | 3.1.3.89 | WP_006626729.1 or WP_006627047.1 | -
Nucleoside-triphosphatase (ITP) | H2O + ITP → H+ + IDP + Phosphate | cytosol | 3.6.1.5 | WP_006627643.1 | -
Nucleoside-triphosphatase (GTP) | GTP + H2O → GDP + H+ + Phosphate | cytosol | 3.6.5.6 | WP_006627643.1 | -
Nucleoside-triphosphatase (CTP) | CTP + H2O → CDP + H+ + Phosphate | cytosol | 3.6.1.5 | WP_006627643.1 | -
Pyruvate kinase(2) | H+ + Phosphoenolpyruvate + UDP → Pyruvate + UTP | cytosol | 2.7.1.40 | - | -
Ribonucleoside triphosphate reductase  UTP | Reduced thioredoxin + UTP → DUTP + H2O + Oxidized thioredoxin | cytosol | 1.17.4.2 | WP_006626338.1 or WP_006626820.1 or WP_006627053.1 | -
Ribonucleoside-diphosphate reductase (ADP) | ADP + Reduced thioredoxin → DADP + H2O + Oxidized thioredoxin | cytosol | 1.17.4.1 | WP_006626830.1 and WP_006626831.1 | -
Ribonucleoside-diphosphate reductase (GDP) | GDP + Reduced thioredoxin → DGDP + H2O + Oxidized thioredoxin | cytosol | 1.17.4.1 | WP_006626830.1 and WP_006626831.1 | -
Ribonucleoside-diphosphate reductase (UDP) | Reduced thioredoxin + UDP → DUDP + H2O + Oxidized thioredoxin | cytosol | 1.17.4.1 | WP_006626830.1 and WP_006626831.1 | -
Ribonucleoside triphosphate reductase  ATP | ATP + Reduced thioredoxin → DATP + H2O + Oxidized thioredoxin | cytosol | 1.17.4.2 | WP_006626338.1 or WP_006626820.1 or WP_006627053.1 | -
DATP amine hydrolysis (spontaneous) | DATP + H+ + H2O → DITP + Ammonium | cytosol | - | none (spontaneous) | -
Nucleoside triphosphate pyrophosphorylase (ditp) | DITP + H2O → DIMP + H+ + Diphosphate | cytosol | 3.6.1.66 | WP_006627417.1 | -
5'-nucleotidase (dIMP) | DIMP + H2O → Deoxyinosine + Phosphate | cytosol | - | WP_006627047.1 | -
Ribonucleoside triphosphate reductase  GTP | GTP + Reduced thioredoxin → DGTP + H2O + Oxidized thioredoxin | cytosol | 1.17.4.2 | WP_006626338.1 or WP_006626820.1 or WP_006627053.1 | -
Ribonucleoside triphosphate reductase  CTP | CTP + Reduced thioredoxin → DCTP + H2O + Oxidized thioredoxin | cytosol | 1.17.4.2 | WP_006626338.1 or WP_006626820.1 or WP_006627053.1 | -
DTMP kinase | ATP + DTMP ⇌ ADP + DTDP | cytosol | 2.7.4.9 | WP_040333324.1 | -
Nucleoside-diphosphate kinase (ATP:dTDP) | ATP + DTDP ⇌ ADP + DTTP | cytosol | 2.7.4.6 | - | -
5'-nucleotidase (dTMP) | DTMP + H2O → Phosphate + Thymidine | cytosol | 3.1.3.89 | WP_006626578.1 or WP_006626729.1 or WP_006627047.1 | -
Thymidine kinase (ATP:thymidine) | ATP + Thymidine → ADP + DTMP + H+ | cytosol | 2.7.1.21 | WP_006627158.1 | -

Genes: WP_006626882.1, WP_006627628.1, WP_006626551.1, WP_006627699.1, WP_040333330.1, WP_006627626.1, WP_006627440.1, WP_006626314.1, WP_006627585.1, WP_006626371.1, WP_006627171.1, WP_040333324.1, WP_006627158.1, WP_006626907.1, WP_006627479.1, WP_006626911.1, WP_006626349.1, WP_006626888.1, WP_006626970.1, WP_006626578.1, WP_006626729.1, WP_006627047.1, WP_006627691.1, WP_006627643.1, WP_006627417.1, WP_040333405.1, WP_006626830.1, WP_006626831.1, WP_006626338.1, WP_006626820.1, WP_006627053.1, WP_006627137.1, WP_006626353.1, WP_006626622.1, WP_006626623.1